iEhel (maureencarey/paradigm): Glycolysis / Gluconeogenesis
Organism: an organism or community that the file does not name
23 reactions and 7 genes.
The model file names no subsystems; reactions are grouped by the subsystem or pathway that their identifiers have in BiGG, VMH, KEGG or MetaCyc, so a group may be only a fragment of its pathway.

reaction | equation | compartment | EC | gene rule | PMID
Alcohol dehydrogenase (ethanol, NADP) | Ethanol + NADP+ => Acetaldehyde + H+ + NADPH | cytoplasm | 1.1.1.184, 1.1.1.1, 1.1.1.2, 1.1.1.21, 1.1.1.71 | - | -
Phosphoglucomutase | D-Glucose 1-phosphate => Alpha-D-glucose 6 phosphate | cytoplasm | 5.4.2.5, 5.4.2.2 | - | -
Glucose-6-phosphate isomerase | D-Glucose 6-phosphate => D-Fructose 6-phosphate | cytoplasm | 5.3.1.9 | - | -
Phosphofructokinase | ATP + D-Fructose 6-phosphate => ADP + D-Fructose 1,6-bisphosphate + H+ | cytoplasm | 2.7.1.11 | - | -
Glucose 6 phosphate isomerase | Beta D glucose 6 phosphate => D-Fructose 6-phosphate | cytoplasm | 5.3.1.9 | KMI_050650 | -
Glucose-6-phosphate isomerase (g6p-B) | Beta D glucose 6 phosphate => Beta-D-Fructose 6-phosphate | cytoplasm | 5.3.1.9 | KMI_050650 | -
Phosphofructokinase | ATP + Beta-D-Fructose 6-phosphate => ADP + Beta-D-Fructose 1,6-bisphosphate + H+ | cytoplasm | 2.7.1.11 | KMI_030570 | -
Fructose-bisphosphate aldolase, flagellar | Beta-D-Fructose 1,6-bisphosphate => Dihydroxyacetone phosphate + Glyceraldehyde 3-phosphate | cytoplasm | 4.1.2.13 | - | -
Triose-phosphate isomerase | Dihydroxyacetone phosphate => Glyceraldehyde 3-phosphate | cytoplasm | 5.3.1.1 | - | -
Glyceraldehyde-3-phosphate dehydrogenase | Glyceraldehyde 3-phosphate + NAD+ + Phosphate => 3-Phospho-D-glyceroyl phosphate + H+ + NADH | cytoplasm | 1.2.1.12, 1.2.1.59 | - | -
Diphosphoglyceromutase | 3-Phospho-D-glyceroyl phosphate => 2 3 Disphospho D glycerate + H+ | cytoplasm | 5.4.2.4 | - | -
Glyceraldehyde-3-phosphate dehydrogenase (NAD(P)+) (phosphorylating) | 3-Phospho-D-glyceroyl phosphate + H+ + NADPH => Glyceraldehyde 3-phosphate + NADP+ + Phosphate | cytoplasm | 1.2.1.59, 1.2.1.13 | KMI_070750 | -
Fructose-bisphosphate aldolase | Beta-D-Fructose 1,6-bisphosphate => Dihydroxyacetone phosphate + Glyceraldehyde 3-phosphate | cytoplasm | 4.1.2.13 | - | -
Fructose-bisphosphate aldolase, mitochondria | Beta-D-Fructose 1,6-bisphosphate => Dihydroxyacetone phosphate + Glyceraldehyde 3-phosphate | cytoplasm | 4.1.2.13 | - | -
Glucose-1-phosphate adenylyltransferase | ATP + D-Glucose 1-phosphate + H+ => ADPglucose + Diphosphate | cytoplasm | 2.7.7.27 | KMI_051400 or KMI_100610 | -
Sn-Glycerol-3-phosphate:NAD+ 2-oxidoreductase Glycerophospholipid metabolism EC:1.1.1.8 | Glycerol 3-phosphate + NAD+ => Dihydroxyacetone phosphate + H+ + NADH | cytoplasm | 1.1.1.94, 1.1.1.8 | KMI_050220 | -
Pyruvate kinase | ADP + H+ + Phosphoenolpyruvate => ATP + Pyruvate | cytoplasm | 2.7.1.40 | - | -
Pyruvate dehydrogenase | CoA + NAD+ + Pyruvate => Acetyl-CoA + CO2 + NADH | cytoplasm | 2.3.1.12, 1.8.1.4, 1.2.4.1, 1.2.1.51 | - | -
Enolase | D-Glycerate 2-phosphate => H2O + Phosphoenolpyruvate | cytoplasm | 4.2.1.11 | - | -
Phosphoglycerate mutase | D-Glycerate 2-phosphate => 3-Phospho-D-glycerate | cytoplasm | 5.4.2.1, 5.4.2.12, 5.4.2.11 | - | -
Phosphoglycerate kinase | 3-Phospho-D-glycerate + ATP => 3-Phospho-D-glyceroyl phosphate + ADP | cytoplasm | 2.7.2.3 | - | -
Phosphoglycerate mutase, flagellar | 3-Phospho-D-glycerate => D-Glycerate 2-phosphate | cytoplasm | 5.4.2.1, 5.4.2.12, 5.4.2.11 | KMI_100980 | -
Phosphoglycerate mutase, mitochondria | 3-Phospho-D-glycerate => D-Glycerate 2-phosphate | cytoplasm | 5.4.2.1, 5.4.2.12, 5.4.2.11 | KMI_100980 | -